One subsystem of Lahtvee2016 - Automatically generated model for S. cerevisiae - osmo400_3 (BioModels MODEL1511100014), a genome-scale metabolic model of Saccharomyces cerevisiae: 3 reactions.

reaction | equation | compartment | EC | gene rule | PMID
Allantoicase | allantoate <=> (-)-ureidoglycolate + urea | cytosol | 3.5.3.4 | - | -
Ureidoglycolate hydrolase | (-)-ureidoglycolate <=> glyoxylate + CO2 + 2 NH3 | cytosol | 3.5.3.19 | - | -
Ribose-phosphate pyrophosphokinase 1 | ATP + D-ribose 5-phosphate <=> AMP + 5-phospho-alpha-D-ribose 1-diphosphate | cytosol | 2.7.6.1 | - | -

Subsystem: Histidine biosynthesis